AGORA2 Staphylococcus aureus M1556: Peptide metabolism
Organism: Staphylococcus aureus M1556
18 reactions and 3 genes.

1. Hydrolysis of L-alanyl-L-aspartate (ALAASP1c), EC 3.4.11.23
   L-alanyl-L-aspartate + Water ⇌ L-alanine + L-aspartate  (cytosol)
   Genes: UEM_RS13310 or UEM_RS08160 or UEM_RS11055

2. Hydrolysis of L-alanyl-L-glutamine (ALAGLN1c), EC 3.4.11.23
   L-alanyl-L-glutamine + Water ⇌ L-alanine + L-glutamine  (cytosol)
   Genes: UEM_RS13310 or UEM_RS08160 or UEM_RS11055

3. Hydrolysis of L-alanyl-L-glutamate (ALAGLU1c), EC 3.4.11.23
   L-alanyl-L-glutamate + Water ⇌ L-alanine + L-glutamate  (cytosol)
   Genes: UEM_RS13310 or UEM_RS08160 or UEM_RS11055

4. Hydrolysis of L-alanylglycine (ALAGLY1c), EC 3.4.11.23
   L-alanylglycine + Water ⇌ L-alanine + Glycine  (cytosol)
   Genes: UEM_RS13310 or UEM_RS08160 or UEM_RS11055

5. Hydrolysis of L-alanyl-L-histidine (ALAHIS1c), EC 3.4.11.23
   L-alanyl-L-histidine + Water ⇌ L-alanine + L-histidine  (cytosol)
   Genes: UEM_RS13310 or UEM_RS08160 or UEM_RS11055

6. Hydrolysis of L-alanyl-L-leucine (ALALEU1c), EC 3.4.11.23
   L-alanyl-L-leucine + Water ⇌ L-alanine + L-leucine  (cytosol)
   Genes: UEM_RS13310 or UEM_RS08160 or UEM_RS11055

7. Hydrolysis of L-alanyl-L-threonine (ALATHR1c), EC 3.4.11.23
   L-alanyl-L-threonine + Water ⇌ L-alanine + L-threonine  (cytosol)
   Genes: UEM_RS13310 or UEM_RS08160 or UEM_RS11055

8. Hydrolysis of L-methionyl-L-alanine (METALA1c), EC 3.4.11.23
   Water + L-methionyl-L-alanine ⇌ L-alanine + L-methionine  (cytosol)
   Genes: UEM_RS13310 or UEM_RS08160 or UEM_RS11055

9. Hydrolysis of Glycyl-L-methionine (GLYMET1c), EC 3.4.11.23
   Glycyl-L-methionine + Water ⇌ Glycine + L-methionine  (cytosol)
   Genes: UEM_RS13310 or UEM_RS08160 or UEM_RS11055

10. Hydrolysis of Glycyl-L-asparagine (GLYASN1c), EC 3.4.11.23
   Glycyl-L-asparagine + Water ⇌ L-asparagine + Glycine  (cytosol)
   Genes: UEM_RS13310 or UEM_RS08160 or UEM_RS11055

11. Hydrolysis of Glycyl-L-aspartate (GLYASP1c), EC 3.4.11.23
   Glycyl-L-aspartate + Water ⇌ L-aspartate + Glycine  (cytosol)
   Genes: UEM_RS13310 or UEM_RS08160 or UEM_RS11055

12. Hydrolysis of Glycyl-L-glutamine (GLYGLN1c), EC 3.4.11.23
   Glycyl-L-glutamine + Water ⇌ L-glutamine + Glycine  (cytosol)
   Genes: UEM_RS13310 or UEM_RS08160 or UEM_RS11055

13. Hydrolysis of Glycyl-L-glutamate (GLYGLU1c), EC 3.4.11.23
   Glycyl-L-glutamate + Water ⇌ L-glutamate + Glycine  (cytosol)
   Genes: UEM_RS13310 or UEM_RS08160 or UEM_RS11055

14. Hydrolysis of Glycylleucine (GLYLEUHYDROc), EC 3.4.11.2
   Glycylleucine + Water ⇌ Glycine + L-leucine  (cytosol)
   Genes: UEM_RS13310 or UEM_RS08160 or UEM_RS11055

15. Hydrolysis of Glycylphenylalanine (GLYPHEHYc), EC 3.4.11.2
   Glycylphenylalanine + Water ⇌ Glycine + L-phenylalanine  (cytosol)
   Genes: UEM_RS13310 or UEM_RS08160 or UEM_RS11055

16. Hydrolysis of Prolylglycine (GLYPROPRO1c), EC 3.4.13.18
   Glycylproline + Water ⇌ Glycine + L-proline  (cytosol)
   Genes: UEM_RS13310 or UEM_RS08160 or UEM_RS11055

17. Hydrolysis of Glycyl-L-tyrosine (GLYTYR1c), EC 3.4.11.23
   Glycyl-L-tyrosine + Water ⇌ Glycine + L-tyrosine  (cytosol)
   Genes: UEM_RS13310 or UEM_RS08160 or UEM_RS11055

18. Gly-Cys aminopeptidase (AMPTASEGC)
   Gly-Cys + Water → L-cysteine + Glycine  (cytosol)
   Genes: UEM_RS13310 or UEM_RS08160 or UEM_RS11055

Genes: UEM_RS13310, UEM_RS08160, UEM_RS11055